LPL_AU3 (Devlin-Moyer/macaw): Reactions with no subsystem (part 5 of 8)
Organism: Lactiplantibacillus plantarum WCFS1
1185 reactions and 691 genes.

- H+ + GTP C10H12N5O14P3 + Molybdenum cofactor => Diphosphate + Molybdopterin guanine dinucleotide in the cytosol. Molybdopterin guanine dinucleotide synthase, encoded by lp_1493.
- 2 H+ + Adenylated molybdopterin + Tungstate => AMP C10H12N5O7P + Tungsten binding cofactor + H2O + Copper in the cytosol. Tungsten pterin cofactor synthase, encoded by lp_1494.
- Tungsten binding cofactor + Adenylated molybdopterin => AMP C10H12N5O7P + Tungsten bispterin cofactor + Copper in the cytosol. Tungsten bispterin cofactor synthase, encoded by lp_1494.
- GTP C10H12N5O14P3 + Tungsten bispterin cofactor + H+ => Diphosphate + Tungsten bispterin cofactor mono-guanine dinucleotide in the cytosol. Tungsten bispterin guanine dinucleotide synthase (single GDP), encoded by lp_1493.
- Tungsten bispterin cofactor mono-guanine dinucleotide + GTP C10H12N5O14P3 + H+ => Tungsten bispterin cofactor guanine dinucleotide + Diphosphate in the cytosol. Tungsten bispterin guanine dinucleotide synthase, encoded by lp_1493.
- L-Arginine [extracellular] + ATP C10H12N5O13P3 [cytosol] + H2O [cytosol] => ADP C10H12N5O10P2 [cytosol] + L-Arginine [cytosol] + H+ [cytosol] + Phosphate [cytosol]. L-arginine transport via ABC system (EC 3.6.3.21), encoded by (lp_2110 and lp_0802 and lp_2314) or (lp_0802 and lp_2314 and lp_2111) or (lp_0802 and lp_2314 and lp_0803) or (lp_2110 and lp_0802 and lp_2111) or (lp_0802 and lp_2111) or (lp_0802 and lp_0803 and lp_2111) or (lp_2110 and lp_0802 and lp_0803) or (lp_0802 and lp_0803) or (lp_2110 and lp_2314 and lp_2111) or (lp_2314 and lp_2111) or (lp_2314 and lp_0803 and lp_2111) or (lp_2110 and lp_2111) or (lp_2111) or (lp_0803 and lp_2111) or (lp_2110 and lp_0803 and lp_2111) or (lp_2110 and lp_2314 and lp_0803) or (lp_2314 and lp_0803) or (lp_2110 and lp_0803) or (lp_0803) or (lp_2110 and lp_3210 and lp_3209) or (lp_2110 and lp_3214 and lp_3210).
- ATP C10H12N5O13P3 + L-Arginine + TRNA(Arg) => L-Arginyl-tRNA(Arg) + H+ + Diphosphate + AMP C10H12N5O7P in the cytosol. Arginyl tRNA synthetase, encoded by lp_1391.
- L-Arginine [cytosol] + H+ [periplasm] => L-Arginine [periplasm] + H+ [cytosol]. L-arginine transport out via proton antiport (cytoplasm to periplasm), encoded by lp_1409.
- L-Arginine [extracellular] <=> L-Arginine [cytosol]. ARGtiDF, encoded by lp_3278.
- L-Arginine + L-Aspartate + Cyanophycin (multi-Larginyl-poli [L--aspartic acid]) polimer (n) + 2 ATP C10H12N5O13P3 => 2 ADP C10H12N5O10P2 + 2 H+ + 2 Phosphate + Cyanophycin (multi-Larginyl-poli [L--aspartic acid]) polimer (n+2) in the cytosol. Cyanophycin sinthetase, encoded by (lp_2336) or (lp_2324).
- L-Arginine [extracellular] + H+ [extracellular] <=> L-Arginine [cytosol] + H+ [cytosol]. L arganine reversible transport via proton symport, encoded by lp_1297.
- Phosphatidylethanolamine (dihexadecanoyl, n-C16:0) [cytosol] + ATP C10H12N5O13P3 [cytosol] + H2O [cytosol] => H+ [cytosol] + ADP C10H12N5O10P2 [cytosol] + Phosphatidylethanolamine (dihexadecanoyl, n-C16:0) [periplasm] + Phosphate [cytosol]. Phosphatidylethanolamine transport via ABC system (n-C16:0, periplasm), encoded by (lp_3648) or (lp_3040) or (lp_2394) or (lp_2893) or (lp_2894) or (lp_3647) or (lp_2497) or (lp_2966).
- 2 ATP C10H12N5O13P3 + H+ => P1,P4-Bis(5'-adenosyl) tetraphosphate + Diphosphate in the cytosol. Ap4A synthetase (EC 2.7.7), encoded by lp_0550.
- GTP C10H12N5O14P3 + 3 H2O => Formate + 2 5 Diamino 6 hydroxy 4 5 phosphoribosylamino pyrimidine C9H14N5O8P + 2 H+ + Diphosphate in the cytosol. GTP cyclohydrolase II, encoded by lp_1437.
- Phosphate [cytosol] + 3 H+ [extracellular] + ADP C10H12N5O10P2 [cytosol] <=> ATP C10H12N5O13P3 [cytosol] + H2O [cytosol] + 2 H+ [cytosol]. ATP synthase three protons for one ATP, encoded by lp_2363 and lp_2369 and lp_2368 and lp_2366 and lp_2365 and lp_2370 and lp_2367 and lp_2364.
- H+ [periplasm] + L-Tyrosine [periplasm] <=> H+ [cytosol] + L-Tyrosine [cytosol]. L-tyrosine reversible transport via proton symport (periplasm), encoded by (lp_2240) or (lp_1811).
- TRNA(Tyr) + L-Tyrosine + ATP C10H12N5O13P3 => AMP C10H12N5O7P + L-Tyrosyl-tRNA(Tyr) + H+ + Diphosphate in the cytosol. Tyrosyl tRNA synthetase, encoded by lp_2807.
- ATP C10H12N5O13P3 + L-Tyrosine + L-Serine => H+ + Phosphate + Ser Tyr C12H16N2O5 + ADP C10H12N5O10P2 in the cytosol. L amino acid ligase  Ser Tyr, encoded by lp_0493.
- H+ [extracellular] + Guanine [extracellular] <=> Guanine [cytosol] + H+ [cytosol]. Guanine reversible transport via proton symport, encoded by (lp_0848) or (lp_2712).
- Guanine [periplasm] <=> Guanine [cytosol]. Guanine transport via diffusion (periplasm), encoded by lp_2710.
- L-methionine-R-sulfoxide + Reduced thioredoxin => H2O + L-Methionine + Oxidized thioredoxin in the cytosol. L-methionine-R-sulfoxide reductase (EC 1.8.4.14), encoded by (lp_2270 and lp_1836) or (lp_2330 and lp_2270).
- CoA [cytosol] + H+ [periplasm] + ATP C10H12N5O13P3 [cytosol] + Dodecanoate (n-C12:0) [periplasm] => Diphosphate [cytosol] + AMP C10H12N5O7P [cytosol] + Dodecanoyl-CoA (n-C12:0CoA) [cytosol] + H+ [cytosol]. Fatty-acid-CoA ligase (dodecanoate transport via vectoral Co-A coupling), encoded by (lp_0578) or (lp_0581) or (lp_2019).
- H2O [cytosol] + ATP C10H12N5O13P3 [cytosol] + L-Alanine [extracellular] => ADP C10H12N5O10P2 [cytosol] + L-Alanine [cytosol] + H+ [cytosol] + Phosphate [cytosol]. L-alanine transport via ABC system, encoded by lp_2982 and lp_2981 and lp_2983 and lp_2984 and lp_2985.
- ATP C10H12N5O13P3 [cytosol] + Manganese [extracellular] + H2O [cytosol] => ADP C10H12N5O10P2 [cytosol] + Manganese [cytosol] + Phosphate [cytosol] + H+ [cytosol]. Manganese transport via ABC system (EC 3.6.3.35), encoded by lp_1095 and lp_1097 and lp_1096.
- D-Galactose [extracellular] + ATP C10H12N5O13P3 [cytosol] + H2O [cytosol] => D-Galactose [cytosol] + Phosphate [cytosol] + ADP C10H12N5O10P2 [cytosol] + H+ [cytosol]. D-galactose transport via ABC system (EC 3.6.3.17), encoded by lp_0177 and lp_0176 and lp_0175.
- D-Galactose <=> Alpha D galactose in the cytosol. Aldose 1 epimerase, encoded by (lp_0826) or (lp_3487) or (lp_1731).
- Alpha D galactose + ATP C10H12N5O13P3 => ADP C10H12N5O10P2 + Alpha-D-Galactose 1-phosphate + H+ in the cytosol. Galactokinase, encoded by lp_3482.
- H2O + Salicin C13H18O7 => 2-(Hydroxymethyl)phenol + D-Glucose in the cytosol. Salicin hydrolase (EC 3.2.1.21), encoded by (lp_2778) or (lp_0440) or (lp_2777).
- Sodium [cytosol] + H+ [extracellular] <=> H+ [cytosol] + Sodium [extracellular]. Sodium proton antiporter  HNA is 11, encoded by (lp_0192) or (lp_3338).
- H+ [extracellular] + ARSENOBETAINE C5H11AsO2 [extracellular] => H+ [cytosol] + ARSENOBETAINE C5H11AsO2 [cytosol]. Arsenobetaine transport in via proton symport, encoded by lp_3324.
- 1,2-Diacyl-sn-glycerol (didodecanoyl, n-C12:0) + ATP C10H12N5O13P3 => H+ + ADP C10H12N5O10P2 + 1,2-didodecanoyl-sn-glycerol 3-phosphate in the cytosol. Diacylglycerol kinase (n-C12:0), encoded by lp_1150.
- ATP C10H12N5O13P3 [cytosol] + H2O [cytosol] + 1,2-didodecanoyl-sn-glycerol 3-phosphate [cytosol] => 1,2-didodecanoyl-sn-glycerol 3-phosphate [periplasm] + ADP C10H12N5O10P2 [cytosol] + Phosphate [cytosol] + H+ [cytosol]. Phosphatidate transport via ABC system (n-C12:0, periplasm), encoded by (lp_3648) or (lp_3040) or (lp_2394) or (lp_2497) or (lp_2966) or (lp_2893) or (lp_3647).
- 45 UDPglucose + UDP-N-acetyl-D-mannosamine + H2O + 45 CDPglycerol C12H19N3O13P2 + UDP-N-acetyl-D-glucosamine => 45 CMP C9H12N3O8P + 46 UDP C9H11N2O12P2 + 91 H+ + UMP C9H11N2O9P + Glycerol teichoic acid n45 unlinked glucose substituted C421H749N2O464P46 in the cytosol. Glycerol teichoic acid  n45   unlinked  glucose substituted, encoded by (lp_1977 and lp_0268 and lp_0730 and lp_0343 and lp_0344 and lp_1299 and lp_0564) or (lp_1977 and lp_0268 and lp_0730 and lp_2498 and lp_0343 and lp_0344 and lp_0564) or (lp_1977 and lp_0268 and lp_2844 and lp_0730 and lp_0343 and lp_0344 and lp_0564) or (lp_1977 and lp_0268 and lp_2843 and lp_0730 and lp_0343 and lp_0344 and lp_0564) or (lp_1977 and lp_0268 and lp_0730 and lp_0343 and lp_0344 and lp_0564 and lp_1312) or (lp_1977 and lp_0268 and lp_0730 and lp_1311 and lp_0343 and lp_0344 and lp_0564).
- ATP C10H12N5O13P3 [cytosol] + H2O [cytosol] + KDO(2)-lipid (A) [cytosol] => ADP C10H12N5O10P2 [cytosol] + Phosphate [cytosol] + H+ [cytosol] + KDO(2)-lipid (A) [periplasm]. Lipid A transport via ABC system (periplasm), encoded by (lp_3648) or (lp_3040) or (lp_2394) or (lp_2497) or (lp_2966) or (lp_2893) or (lp_3647).
- H2O [cytosol] + Cold adapted KDO(2)-lipid (A) [cytosol] + ATP C10H12N5O13P3 [cytosol] => Cold adapted KDO(2)-lipid (A) [periplasm] + ADP C10H12N5O10P2 [cytosol] + H+ [cytosol] + Phosphate [cytosol]. Lipid (cold) A transport via ABC system (periplasm), encoded by (lp_3648) or (lp_3040) or (lp_2394) or (lp_2497) or (lp_2966) or (lp_2893) or (lp_3647).
- UDP-6-sulfoquinovose + 1,2-Diacyl-sn-glycerol(16:1(9Z)/16:0) => H+ + UDP C9H11N2O12P2 + Sulfoquinovosyl diacylglycerol(16:1(9Z)/16:0) in the cytosol. Sulfoquinovosyldiacylglycerol synthase(16:1(9Z)/16:0), encoded by lp_1275.
- ATP C10H12N5O13P3 [cytosol] + H2O [cytosol] + Phosphatidylglycerophosphate (didodecanoyl, n-C12:0) [cytosol] => Phosphate [cytosol] + ADP C10H12N5O10P2 [cytosol] + H+ [cytosol] + Phosphatidylglycerophosphate (didodecanoyl, n-C12:0) [periplasm]. Phosphatidylglycerophosphate transport via ABC system (n-C12:0, periplasm), encoded by (lp_3648) or (lp_3040) or (lp_2394) or (lp_2497) or (lp_2966) or (lp_2893) or (lp_3647) or (lp_2894).
- Acetyl-CoA + Undecaprenyl diphosphate galactose-rhamnose-mannose-abequose => CoA + Undecaprenyl diphosphate galactose-rhamnose-mannose-abequose-acetyl in the cytosol. O-antigen Acetyl-Transferase, encoded by (lp_0856) or (lp_0925) or (lp_2960).
- ATP C10H12N5O13P3 + Undecaprenol => Undecaprenyl phosphate + ADP C10H12N5O10P2 + H+ in the cytosol. Undecaprenol kinase (reversible), encoded by lp_3407.
- Undecaprenyl phosphate + UDPgalactose => UMP C9H11N2O9P + Undecaprenyl-diphosphate-galactose in the cytosol. Galactosyltransferase LPS O antigen biosynthesis, encoded by lp_1233.
- DTDP-L-rhamnose + Undecaprenyl-diphosphate-galactose => Undecaprenyl-diphosphate-galactose-rhamnose + DTDP C10H13N2O11P2 + H+ in the cytosol. Rhamnosyl transferase LPS O antigen biosynthesis, encoded by (lp_2142) or (lp_1524).
- DTMP C10H13N2O8P + Ttp <=> DTDP C10H13N2O11P2 + Tdp in the cytosol. Adenylate kinase, encoded by lp_1058.
- Ttp + Trimetaphosphate P3O9 <=> 2 Tdp in the cytosol. Adenylate kinase, encoded by lp_1058.
- Undecaprenyl phosphate + Uridine 5''-diphospho-{beta}-4-deoxy-4-formamido-L-arabinose => UDP C9H11N2O12P2 + Undecaprenyl phosphate-4-amino-4-formyl-L-arabinose in the cytosol. Undecaprenyl phosphate-L-Ara4FN transferase, encoded by (lp_2071) or (lp_1430).
- UDP-N-acetyl-D-glucosamine + Undecaprenyl phosphate => UMP C9H11N2O9P + Undecaprenyl diphospho N-acetyl-glucosamine in the cytosol. UDP-N-acetylglucosamine:undecaprenylphosphate N-acetylglucosamine -1-phosphate transferase, encoded by lp_0730.
- Undecaprenyl diphospho N-acetyl-glucosamine + UDP-N-acetyl-D-mannosamine => Undecaprenyl-diphospho-N-acetylglucosamine-N-acetylmannosamine + H+ + UDP C9H11N2O12P2 in the cytosol. UDP-N-acetyl-D-mannosamine transferase, encoded by lp_0564.
- Undecaprenyl diphospho N-acetyl-glucosamine + DTDP-L-rhamnose => H+ + Rhamanosyl-N-acetylglucosamyl-undecaprenyl diphosphate + DTDP C10H13N2O11P2 in the cytosol. Rhamnosyltransferase (LPS O16 antigen biosynthesis), encoded by (lp_1216) or (lp_1215).
- H2O + Rhamanosyl-N-acetylglucosamyl-undecaprenyl diphosphate + 30 UDP-D-galacto-1,4-furanose => 30 H+ + 30 UDP C9H11N2O12P2 + Galactofuranosyl(30)-rhamanosyl-N-acetylglucosamyl-undecaprenyl diphosphate (M tb) in the cytosol. Galactofuranose transferse (M tb), encoded by (lp_1216) or (lp_1215).
- UDP-N-acetyl-D-mannosaminouronate + Undecaprenyl diphospho N-acetyl-glucosamine => H+ + UDP C9H11N2O12P2 + Undecaprenyl-diphospho-N-acetylglucosamine-N-acetylmannosaminuronate in the cytosol. UDP-N-acetyl-D-mannosaminuronic acid transferase (EC 2.4.1.180), encoded by lp_0564.
- 2 H+ + Undecaprenyl phosphate + UDPgalactose => UMP C9H11N2O9P + Undecaprenyl diphosphate galactose in the cytosol. Undecaprenol-phosphate galactosephosphotransferase, encoded by lp_1233.
- DTDP-L-rhamnose + Undecaprenyl diphosphate galactose => DTDP C10H13N2O11P2 + Undecaprenyl diphosphate galactose-rhamnose + H+ in the cytosol. Rhamnosyl transferase, encoded by (lp_2142) or (lp_1524).
- 3-hydroxycinnamic acid [periplasm] + H+ [periplasm] <=> H+ [cytosol] + 3-hydroxycinnamic acid [cytosol]. 3-hydroxycinnamic acid transport via proton symport, reversible (periplasm), encoded by lp_2514.
- (S)-Propane-1,2-diol [periplasm] <=> (S)-Propane-1,2-diol [cytosol]. (S)-Propane-1,2-diol facilitated transport (periplasm), encoded by (lp_0171) or (lp_3436) or (lp_0108) or (lp_0372) or (lp_1175).
- (S)-Propane-1,2-diol [periplasm] <=> (S)-Propane-1,2-diol [cytosol]. (S)-Propane-1,2-diol facilitated transport (periplasm), encoded by (lp_0171) or (lp_3436) or (lp_0108) or (lp_0372) or (lp_1175).
- (S)-Propane-1,2-diol [extracellular] <=> (S)-Propane-1,2-diol [cytosol]. S-Propane-1,2-diol facilitated transport, encoded by (lp_0171) or (lp_3436) or (lp_0108) or (lp_0372) or (lp_1175).
- Adenosine [extracellular] + H+ [extracellular] => Adenosine [cytosol] + H+ [cytosol]. Adenosine transport in via proton symport, encoded by lp_3204.
- H+ [periplasm] + D-Glucarate [periplasm] <=> D-Glucarate [cytosol] + H+ [cytosol]. D-glucarate transport via proton symport, reversible (periplasm), encoded by (lp_3503) or (lp_3497) or (lp_2038).
- Choline sulfate [extracellular] <=> Choline sulfate [periplasm]. CHOLS LPAREN ex RPAREN, encoded by lp_0256.
- H2O [cytosol] + Choline sulfate [periplasm] + ATP C10H12N5O13P3 [cytosol] => ADP C10H12N5O10P2 [cytosol] + H+ [cytosol] + Phosphate [cytosol] + Choline sulfate [cytosol]. Choline sulfate ABC transporter, encoded by (lp_1609 and lp_1608 and lp_1607) or (lp_1608 and lp_1607 and lp_0367).
- 3-Methyl-2-oxobutanoate + CoA + NAD+ => CO2 + NADH + Isobutyryl-CoA in the cytosol. 2-oxoisovalerate dehydrogenase (acylating; 3-methyl-2-oxobutanoate) (EC 1.2.1.25), encoded by lp_2153 and lp_2151 and lp_2154 and lp_2152.
- O2 + 2 Isobutyryl-CoA => 2 H2O + 2 2-Methylprop-2-enoyl-CoA in the cytosol. Acyl CoA dehydrogenase  isobutyryl CoA (EC 1.3.99.2), encoded by lp_0163.
- Phosphate + Isobutyryl-CoA => CoA + Isobutyryl phosphate in the cytosol. Isobutyryl phosphotransacetylase, encoded by lp_0807.
- Isobutyryl phosphate + ADP C10H12N5O10P2 => 2 methylpropanoic acid + ATP C10H12N5O13P3 in the cytosol. Isobutyryl p acyl kinase, encoded by (lp_0210) or (lp_2242) or (lp_0310).
- H2O + Maltoheptaose => Maltohexaose + D-Glucose in the cytosol. Maltodextrin glucosidase (maltoheptaose) (EC 3.2.1.20), encoded by (lp_0025) or (lp_2757) or (lp_3534) or (lp_0263).
- Maltohexaose + H2O => D-Glucose + Maltopentaose in the cytosol. Maltodextrin glucosidase (maltohexaose) (EC 3.2.1.20), encoded by (lp_0025) or (lp_2757) or (lp_3534) or (lp_0263).
- Undecaprenyl-diphospho-N-acetylmuramoyl-(N-acetylglucosamine)-L-ala-D-glu-meso-2,6-diaminopimeloyl-D-ala-D-ala => Undecaprenyl diphosphate + Peptidoglycan subunit of Synechocystis sp. PCC8603 + H+ in the cytosol. Peptidoglycan subunit synthesis Synechocystis sp. PCC6803, encoded by lp_2200.
- H2O + Undecaprenyl diphosphate => H+ + Phosphate + Undecaprenyl phosphate in the cytosol. Undecaprenyl-diphosphatase, encoded by lp_3407.
- H+ + Malonyl-[acyl-carrier protein] => Acetyl-ACP + CO2 in the cytosol. Malonyl-ACP decarboxylase (EC 2.3.1, 4.1.1.87), encoded by (lp_1675) or (lp_0588) or (lp_1671).
- H2O + Alpha Methyl D glucoside C7H14O6 => D-Glucose + Methanol in the extracellular. Beta glucosidase  methyl alpha D glucoside (EC 3.2.1.21), encoded by lp_3525.
- 1,2-Diacyl-sn-glycerol (dioctadec-9-enoyl, n-C18 1) + UDP-6-sulfoquinovose + H2O => Sulfoquinovosyldiacylglycerol (n-C18 1) + H+ + UDP C9H11N2O12P2 in the cytosol. Sulfoquinovosyltransferase  (n-C18 1), encoded by lp_1275.
- ATP C10H12N5O13P3 [cytosol] + H2O [cytosol] + L-Threonine [periplasm] => ADP C10H12N5O10P2 [cytosol] + H+ [cytosol] + L-Threonine [cytosol] + Phosphate [cytosol]. L-threonine transport via ABC system (periplasm), encoded by lp_2982 and lp_2981 and lp_2983 and lp_2984 and lp_2985.
- L-Cystathionine + H2O => Ammonium + Pyruvate + L-Homocysteine in the cytosol. Cystathionine b-lyase (EC 4.4.1.8), encoded by (lp_2536) or (lp_2751) or (lp_0255) or (lp_3517).
- H2O + NAD+ + Heptanal C7H14O => Heptanoate C7H13O2 + 2 H+ + NADH in the cytosol. Aldehyde dehydrogenase  heptanal  NAD, encoded by (lp_0047) or (lp_3092).
- Mercury charged 2 Hg [extracellular] <=> Mercury charged 2 Hg [cytosol]. Mercury transport, encoded by lp_3442.
- H2O [cytosol] + ATP C10H12N5O13P3 [cytosol] + Mercury charged 2 Hg [cytosol] => ADP C10H12N5O10P2 [cytosol] + Mercury charged 2 Hg [periplasm] + H+ [cytosol] + Phosphate [cytosol]. Mercury (Hg+2) ABC transporter (periplasm), encoded by lp_3435.
- H+ + NADPH + 3-Oxododecanoyl-CoA <=> NADP+ + (R)-3-Hydroxydodecanoyl-CoA in the cytosol. R  Hydroxyacyl CoANADP oxidoreductase, encoded by lp_1674.
- H2O [cytosol] + Fe(III)dicitrate [periplasm] + ATP C10H12N5O13P3 [cytosol] => ADP C10H12N5O10P2 [cytosol] + Phosphate [cytosol] + 2 Citrate [cytosol] + Fe3+ [cytosol] + H+ [cytosol]. Iron transport from ferric-dicitrate via ABC system (periplasm), encoded by lp_3106 and lp_3104 and lp_3103 and lp_3105.
- ATP C10H12N5O13P3 [cytosol] + H2O [cytosol] + Raffinose C18H32O16 [extracellular] => H+ [cytosol] + Raffinose C18H32O16 [cytosol] + ADP C10H12N5O10P2 [cytosol] + Phosphate [cytosol]. Raffinose transport via ABC system (import), encoded by lp_0177 and lp_0176 and lp_0175.
- H+ [cytosol] + 2 Chloride [periplasm] => 2 Chloride [cytosol] + H+ [periplasm]. Chloride transport out via proton antiport (2:1) (periplasm), encoded by lp_0794.
- Adenosylcobalamin-phosphate [cytosol] + H2O [periplasm] => Phosphate [periplasm] + Adenosylcobalamin [cytosol]. Adenosylcobalamin phosphate phosphatase, encoded by (lp_2170) or (lp_0971) or (lp_0205).
- H2O [cytosol] + ATP C10H12N5O13P3 [cytosol] + Fe3+ [extracellular] => ADP C10H12N5O10P2 [cytosol] + Fe3+ [cytosol] + H+ [cytosol] + Phosphate [cytosol]. Iron (III) transport via ABC system (EC 3.6.3.30), encoded by (lp_1476 and lp_3106 and lp_3104 and lp_3103) or (lp_3106 and lp_3104 and lp_3103 and lp_3105).
- 1,2-Diacyl-sn-glycerol (dioctadecanoyl, n-C18:0) + H2O + UDP-6-sulfoquinovose => H+ + UDP C9H11N2O12P2 + Sulfoquinovosyldiacylglycerol (n-C18 0) in the cytosol. Sulfoquinovosyltransferase  (n-C18 0), encoded by lp_1275.
- H+ [periplasm] + Uracil [periplasm] => Uracil [cytosol] + H+ [cytosol]. Uracil transport in via proton symport (periplasm), encoded by lp_2371.
- N-Acetyl-D-glucosamine(anhydrous)N-Acetylmuramyl-tetrapeptide + H2O => L-alanine-D-glutamate-meso-2,6-diaminoheptanedioate-D-alanine + N-Acetyl-D-glucosamine(anhydrous)N-Acetylmuramic acid in the cytosol. N-Acetyl-D-glucosamine(anhydrous)N-Acetylmuramyl-tetrapeptide amidase, encoded by lp_1982.
- L-alanine-D-glutamate-meso-2,6-diaminoheptanedioate-D-alanine + H2O => D-Alanine + L-alanine-D-glutamate-meso-2,6-diaminoheptanedioate in the cytosol. Tetrapeptide L,D-carboxypeptidase, encoded by (lp_1764) or (lp_1768).
- UDP-N-acetylmuramate + L-alanine-D-glutamate-meso-2,6-diaminoheptanedioate + ATP C10H12N5O13P3 => Phosphate + H+ + ADP C10H12N5O10P2 + UDP-N-acetylmuramoyl-L-alanyl-D-gamma-glutamyl-meso-2,6-diaminopimelate in the cytosol. UDP-N-acetylmuramate:L-alanyl-gamma-D-glutamyl-meso-diaminopimelate ligase, encoded by lp_1462.
- 2400 CDPglycerol C12H19N3O13P2 + 2400 D-Alanine + 2400 H2O + Diglucosyl 1 2 diacylglycerol C4636H8672O1500 + 2400 ATP C10H12N5O13P3 => 2400 Diphosphate + 4800 H+ + Lipoteichoic acid n24 linked D alanine substituted C19036H39872N2400O18300P2400 + 2400 AMP C10H12N5O7P + 2400 CMP C9H12N3O8P in the cytosol. Lipoteichoic acid synthesis  n24   unliked  D alanine substituted, encoded by (lp_2018 and lp_2019 and lp_2017) or (lp_2018 and lp_1406 and lp_2019 and lp_2017) or (lp_2018 and lp_2016 and lp_2019 and lp_2017) or (lp_1406 and lp_2018 and lp_2016 and lp_2017) or (lp_1406 and lp_2018 and lp_2016 and lp_2019 and lp_2017) or (lp_1406 and lp_2019 and lp_2016 and lp_2017) or (lp_1406 and lp_2016 and lp_2017) or (lp_1406 and lp_2019 and lp_2016 and lp_2018) or (lp_1406 and lp_2016 and lp_2018) or (lp_1406 and lp_2019 and lp_2016) or (lp_1406 and lp_2016).
- 45 H2O + UDP-N-acetyl-D-mannosamine + UDP-N-acetyl-D-glucosamine + 45 ATP C10H12N5O13P3 + 45 D-Alanine + 45 CDPglycerol C12H19N3O13P2 => 91 H+ + 45 Diphosphate + UDP C9H11N2O12P2 + UMP C9H11N2O9P + Glycerol teichoic acid n45 unlinked D ala substituted C286H612N47O328P46 + 45 CMP C9H12N3O8P + 45 AMP C10H12N5O7P in the cytosol. Glycerol teichoic acid  n45   unlinked  D ala substituted, encoded by (lp_1977 and lp_0268 and lp_0730 and lp_2019 and lp_1406 and lp_0343 and lp_0344 and lp_0564 and lp_2016 and lp_2018) or (lp_1977 and lp_0268 and lp_0730 and lp_2019 and lp_0343 and lp_0344 and lp_2017 and lp_0564 and lp_2016 and lp_2018).
- D-Alanine [extracellular] + H+ [extracellular] <=> D-Alanine [cytosol] + H+ [cytosol]. D-alanine transport via proton symport, encoded by (lp_2240) or (lp_3339) or (lp_0120) or (lp_1811).
- Pyridoxal 5'-phosphate + D-Alanine => Pyruvate + Pyridoxamine 5'-phosphate in the cytosol. D-alanine transaminase, encoded by lp_2375.
- D-Alanine + FAD + H2O => Pyruvate + FADH2 + Ammonium in the cytosol. D-Amino acid dehydrogenase (EC 1.4.99.1), encoded by lp_1776.
- 6 D-Alanine + 6 ATP C10H12N5O13P3 + 0.01 Lipoteichoic acid n16 Lactis specific => 6 ADP C10H12N5O10P2 + 6 Phosphate + 0.01 Lipoteichoic acid n16 with 038 ala substitutions in the cytosol. D Alanine lipoteichoic acid ligase, encoded by (lp_2018 and lp_2016 and lp_2019 and lp_2017) or (lp_1406 and lp_2018 and lp_2016 and lp_2017) or (lp_2018 and lp_1406 and lp_2019 and lp_2017) or (lp_2018 and lp_1406 and lp_2017) or (lp_2016 and lp_2019 and lp_1406 and lp_2017) or (lp_2016 and lp_1406 and lp_2017) or (lp_2019 and lp_1406 and lp_2017) or (lp_1406 and lp_2017) or (lp_2016 and lp_2019 and lp_1406 and lp_2018) or (lp_2016 and lp_1406 and lp_2018) or (lp_2019 and lp_1406 and lp_2018) or (lp_1406 and lp_2018) or (lp_2016 and lp_2019 and lp_1406) or (lp_2016 and lp_1406) or (lp_2019 and lp_1406) or (lp_1406).
- UDP-N-acetylmuramate + L-alanine-D-glutamate-meso-2,6-diaminoheptanedioate-D-alanine + ATP C10H12N5O13P3 => UDP-N-acetylmuramoyl-L-alanyl-D-gamma-glutamyl-meso-2,6-diaminopimelate-D-alanine + ADP C10H12N5O10P2 + H+ + Phosphate in the cytosol. UDP-N-acetylmuramate:L-alanyl-gamma-D-glutamyl-meso-diaminopimelate-D-alanine ligase, encoded by lp_1462.
- H2O + UDP-N-acetylmuramoyl-L-alanyl-D-gamma-glutamyl-meso-2,6-diaminopimelate-D-alanine => D-Alanine + UDP-N-acetylmuramoyl-L-alanyl-D-gamma-glutamyl-meso-2,6-diaminopimelate in the cytosol. UDP-N-acetylmuramoyl-L-alanyl-D-gamma-glutamyl-meso-2,6-diaminopimelate-D-alanine L,D-carboxypeptidase, encoded by (lp_1764) or (lp_1768).
- N-Acetyl-D-glucosamine(anhydrous)N-Acetylmuramic acid + H2O => 1,6-anhydrous-N-Acetylmuramate + N-Acetyl-D-glucosamine in the cytosol. N-Acetyl-D-glucosamine(anhydrous)N-Acetylmuramyl beta -1,4-N-acetylglucosaminidase, encoded by (lp_0025) or (lp_2757).
- N-Acetyl-D-glucosamine + 1D-myo-Inositol 1-phosphate => Phosphate + 1D-myo-inositol 2-Acetamido-2-deoxy-D-glucopyranoside in the cytosol. IACGAMS, encoded by (lp_1299) or (lp_2498) or (lp_2844) or (lp_2843) or (lp_1311) or (lp_0023) or (lp_1312).
- 0.01 1 2 diacylglycerol lactis specific + UDPglucose => H+ + UDP C9H11N2O12P2 + 0.01 Monoglucosyl 1 2 diacylglycerol in the cytosol. UDP glucosyltransferase monoacylglycerol, encoded by lp_2196.
- 0.01 Monoglucosyl 1 2 diacylglycerol + UDPglucose => UDP C9H11N2O12P2 + H+ + 0.01 Diglucosyl 1 2 diacylglycerol in the cytosol. UDP glucosyltransferase diacylglycerol, encoded by lp_2196.
- GTP C10H12N5O14P3 [cytosol] + H2O [cytosol] + Fe2+ [periplasm] => Fe2+ [cytosol] + H+ [cytosol] + Phosphate [cytosol] + GDP C10H12N5O11P2 [cytosol]. Iron (II) transport via ABC system (GTP) (periplasm), encoded by lp_1466.
- Fe2+ + Protoporphyrin => Protoheme C34H30FeN4O4 + H+ in the cytosol. Heme B synthesis reaction (EC 4.99.1.1), encoded by lp_1296.
- 2-Dehydro-D-gluconate + NADH + H+ => D-Gluconate + NAD+ in the cytosol. 2-dehydro-D-gluconate reductase (NADH), encoded by lp_0785.
- Nitrate [periplasm] + H+ [periplasm] => H+ [cytosol] + Nitrate [cytosol]. Nitrate transport in via proton symport (periplasm), encoded by lp_1481.
- H2O [cytosol] + ATP C10H12N5O13P3 [cytosol] + L-Proline [extracellular] => ADP C10H12N5O10P2 [cytosol] + H+ [cytosol] + Phosphate [cytosol] + L-Proline [cytosol]. L-proline transport via ABC system, encoded by (lp_1609 and lp_1608 and lp_0368) or (lp_1609 and lp_1608 and lp_0368 and lp_0367) or (lp_1609 and lp_1608 and lp_0368 and lp_1610) or (lp_1609 and lp_0368 and lp_1610) or (lp_1609 and lp_0368 and lp_0367 and lp_1610) or (lp_1608 and lp_0368 and lp_0367) or (lp_1608 and lp_0368 and lp_1610 and lp_0367) or (lp_0368 and lp_1610 and lp_0367) or (lp_1609 and lp_1608 and lp_1607) or (lp_1609 and lp_1608 and lp_1607 and lp_0367) or (lp_1609 and lp_1608 and lp_1607 and lp_1610) or (lp_1609 and lp_1607 and lp_1610) or (lp_1609 and lp_0367 and lp_1607 and lp_1610) or (lp_1608 and lp_1607 and lp_0367) or (lp_1610 and lp_1608 and lp_1607 and lp_0367) or (lp_1610 and lp_1607 and lp_0367) or (lp_0368 and lp_0367) or (lp_1607 and lp_0367) or (lp_1609 and lp_1608 and lp_0367 and lp_1607 and lp_1610) or (lp_1609 and lp_1608 and lp_0368 and lp_1607 and lp_1610) or (lp_1609 and lp_0368 and lp_0367 and lp_1607 and lp_1610) or (lp_1609 and lp_0367 and lp_1608 and lp_0368 and lp_1607 and lp_1610) or (lp_1609 and lp_1608 and lp_0368 and lp_1607 and lp_0367) or (lp_1609 and lp_0368 and lp_1607 and lp_0367) or (lp_1608 and lp_0368 and lp_0367 and lp_1607 and lp_1610) or (lp_0368 and lp_0367 and lp_1607 and lp_1610) or (lp_1608 and lp_0368 and lp_1607 and lp_0367) or (lp_0368 and lp_1607 and lp_0367) or (lp_1609 and lp_1608 and lp_0368 and lp_0367 and lp_1610) or (lp_1609 and lp_0368 and lp_0367).
- (S)-3-Methyl-2-oxopentanoate + NAD+ + CoA => CO2 + NADH + 2-Methylbutanoyl-CoA in the cytosol. 2-oxoisovalerate dehydrogenase (acylating; 3-methyl-2-oxopentanoate) (EC 1.2.1, 1.2.1.25), encoded by lp_2153 and lp_2151 and lp_2154 and lp_2152.
- Phosphate + 2-Methylbutanoyl-CoA => CoA + 2 methylbutanoyl p in the cytosol. 2 oxobutanoyl coa phosphotransacetylation, encoded by lp_0807.
- 2 methylbutanoyl p + ADP C10H12N5O10P2 => ATP C10H12N5O13P3 + 2 methyl butanoic acid in the cytosol. 2 methylbutanoyl p acyl kinase, encoded by (lp_0210) or (lp_2242) or (lp_0310).
- 20 H+ + 14 NADPH + 7 Malonyl CoA C24H33N7O19P3S + 2-Methylbutanoyl-CoA => 14 NADP+ + 7 CO2 + 8 CoA + 6 H2O + Fatty Acid (Anteiso-C19:0) in the cytosol. B-ketoacyl synthetase (Anteiso-C19:0), encoded by (lp_1671 and lp_1675) or (lp_1671 and lp_0588) or (lp_0588 and lp_1675) or (lp_0588).
- 2 2-Methylbutanoyl-CoA + O2 => 2 Trans-2-Methylbut-2-enoyl-CoA + 2 H2O in the cytosol. Acyl CoA dehydrogenase  2 methylbutnoyl CoA (EC 1.3.99.2), encoded by lp_0163.
- Photon (640nm-660nm) [extracellular] + Protochlorophyllide [cytosol] => Excited protochlorophyllide [cytosol]. Protochlorophyllide excitation (650nm photon), encoded by lp_3112.
- NADPH + Excited protochlorophyllide + H+ => Chlorophyllide a + NADP+ in the cytosol. Light dependent protochlorophyllide oxidoreductase, encoded by lp_3112.
- Fluoride [cytosol] => Fluoride [periplasm]. F- efflux transport, encoded by lp_0213.
- ATP C10H12N5O13P3 [cytosol] + H2O [cytosol] + Glycerol 3-phosphate [extracellular] => ADP C10H12N5O10P2 [cytosol] + H+ [cytosol] + Phosphate [cytosol] + Glycerol 3-phosphate [cytosol]. Sn-Glycerol 3-phosphate transport via ABC system (EC 3.6.3.20), encoded by (lp_0180 and lp_0175 and lp_0176) or (lp_0180 and lp_0175 and lp_3635 and lp_0176) or (lp_0177 and lp_0180 and lp_0175 and lp_0176) or (lp_0177 and lp_0180 and lp_3635 and lp_0176) or (lp_0177 and lp_0180 and lp_0175 and lp_3635 and lp_0176) or (lp_0177 and lp_0180 and lp_0175 and lp_3635) or (lp_0177 and lp_0180 and lp_3635) or (lp_0177 and lp_0176 and lp_0175 and lp_3635) or (lp_0177 and lp_0176 and lp_3635) or (lp_0177 and lp_0175 and lp_3635) or (lp_0177 and lp_3635).
- 2-Amino-4-hydroxy-6-(erythro-1,2,3-trihydroxypropyl)dihydropteridine triphosphate <=> Dihydromonapterin-triphosphate in the cytosol. Dihydroneopterin triphosphate 2'-epimerase (EC 5.1.99.), encoded by lp_3299.
- H+ + Hydrogen peroxide + NADH => 2 H2O + NAD+ in the cytosol. NADH peroxidase (EC 1.11.1.1), encoded by (lp_1445) or (lp_0766) or (lp_2544) or (lp_0760) or (lp_1941) or (lp_3449).
- Prephytoene diphosphate => Diphosphate + Phytoene in the cytosol. Prephytoene diphosphate geranylgeranyl-diphosphategeranylgeranyltransferase, encoded by lp_3263.
- H2O + N Formyl L methionine C6H10NO3S => Formate + L-Methionine in the cytosol. Formylmethionine deformylase (EC 3.5.1.31), encoded by (lp_2155) or (lp_2935).
- Dihydroneopterin => 2 Amino 4 hydroxy 6 hydroxymethyl 7 8 dihydropteridine C7H9N5O2 + Glycolaldehyde in the cytosol. Dihydroneopterin aldolase, encoded by (lp_3299) or (lp_3298).
- 1,2-Diacyl-sn-glycerol (dihexadecanoyl, n-C16:0) + UDP-6-sulfoquinovose => UDP C9H11N2O12P2 + Sulfoquinovosyldiacylglycerol (n-C16 0) + H+ in the cytosol. Sulfoquinovosyldiacylglycerol synthase(16:0/16:0), encoded by lp_1275.
- Deoxyadenosine [extracellular] + H+ [extracellular] => Deoxyadenosine [cytosol] + H+ [cytosol]. Deoxyadenosine transport in via proton symport, encoded by lp_3204.
- H+ + Ubiquinone-8 + NADH => NAD+ + Ubiquinol-8 in the cytosol. NADH dehydrogenase (ubiquinone-8 ), encoded by (lp_1069) or (lp_0313) or (lp_0055) or (lp_3125) or (lp_0952) or (lp_2733) or (lp_2732) or (lp_3244) or (lp_3491) or (lp_1425) or (lp_1424).
- ATP C10H12N5O13P3 [cytosol] + L-Serine [periplasm] + H2O [cytosol] => ADP C10H12N5O10P2 [cytosol] + H+ [cytosol] + L-Serine [cytosol] + Phosphate [cytosol]. L-serine transport via ABC system (periplasm), encoded by lp_2982 and lp_2981 and lp_2983 and lp_2984 and lp_2985.
- L-Serine + NADP+ <=> H+ + NADPH + 2-Aminomalonate semialdehyde in the cytosol. L-serine dehydrogenase (EC 1.1.1.276), encoded by (lp_3110) or (lp_3096) or (lp_2851) or (lp_2568) or (lp_3026) or (lp_2089).
- NADP+ + D-Serine <=> H+ + NADPH + 2-Aminomalonate semialdehyde in the cytosol. D-serine dehydrogenase, encoded by (lp_3110) or (lp_3096) or (lp_2851) or (lp_2568) or (lp_3026) or (lp_2089).
- ATP C10H12N5O13P3 + H+ + L-Serine <=> Diphosphate + L-seryl-AMP in the cytosol. (L-seryl)adenylate synthase, encoded by lp_0578.
- 3 (2,3-Dihydroxybenzoyl)adenylate + 3 L-seryl-AMP => 6 AMP C10H12N5O7P + Enterochelin + 9 H+ in the cytosol. Enterochelin synthase, encoded by lp_1785.
- Enterochelin [cytosol] + H+ [periplasm] => H+ [cytosol] + Enterochelin [periplasm]. Enterochelin transport (secretion), encoded by lp_0492.
- H+ [periplasm] + L-Serine [periplasm] <=> H+ [cytosol] + L-Serine [cytosol]. L-serine reversible transport via proton symport (periplasm), encoded by lp_0502.
- ATP C10H12N5O13P3 + 2 L-Serine => ADP C10H12N5O10P2 + H+ + Phosphate + Ser Ser C6H12N2O5 in the cytosol. L amino acid ligase  Ser Ser, encoded by lp_0493.
- L-Serine + TRNA(Ser) + ATP C10H12N5O13P3 => H+ + Diphosphate + L-Seryl-tRNA(Ser) + AMP C10H12N5O7P in the cytosol. Seryl tRNA synthetase, encoded by lp_1012.
- L-Serine + L-Histidine + ATP C10H12N5O13P3 => ADP C10H12N5O10P2 + H+ + Phosphate + Ser His C9H14N4O4 in the cytosol. L amino acid ligase  ser his, encoded by lp_0493.
- H+ [extracellular] + L-Serine [extracellular] <=> H+ [cytosol] + L-Serine [cytosol]. L serine reversible transport via proton symport, encoded by (lp_2240) or (lp_3339) or (lp_0120) or (lp_1811) or (lp_0502).
- H+ [periplasm] + Ammonium [periplasm] => Ammonium [cytosol] + H+ [cytosol]. Ammonia ireversible transport (periplasm), encoded by lp_0349.
- Phosphate [cytosol] + Glycerol 3-phosphate [periplasm] => Glycerol 3-phosphate [cytosol] + Phosphate [periplasm]. Glycerol-3-phosphate : phosphate antiporter (periplasm), encoded by (lp_3503) or (lp_3497) or (lp_2038).
- (R)-3-Hydroxybutanoyl-[acyl-carrier protein] <=> H2O + But-2-enoyl-[acyl-carrier protein] in the cytosol. 3-hydroxyacyl-[acyl-carrier-protein] dehydratase (n-C4:0), encoded by lp_1670.
- H2O + UDPgalactose => UMP C9H11N2O9P + Alpha-D-Galactose 1-phosphate + 2 H+ in the periplasm. UDPgalactose pyrophosphohydrolase (EC 3.6.1.45), encoded by lp_2237.
- L-Histidinol + NAD+ => H+ + L-histidinal + NADH in the cytosol. Histidinol dehydrogenase step (Histidinal forming), encoded by lp_2559.
- H2O + NAD+ + L-histidinal => 2 H+ + L-Histidine + NADH in the cytosol. Histidinol dehydrogenase (histidine forming), encoded by lp_2559.
- TRNA(His) + ATP C10H12N5O13P3 + L-Histidine => H+ + L-Histidyl-tRNA(His) + AMP C10H12N5O7P + Diphosphate in the cytosol. Histidyl tRNA synthetase, encoded by (lp_1981) or (lp_2561).
- L-Histidine [extracellular] + H+ [extracellular] <=> H+ [cytosol] + L-Histidine [cytosol]. L histidine reversible transport via proton symport, encoded by lp_1297.
- H2O [cytosol] + ATP C10H12N5O13P3 [cytosol] + Phosphatidylethanolamine (dioctadecanoyl, n-C18:0) [cytosol] => Phosphate [cytosol] + ADP C10H12N5O10P2 [cytosol] + Phosphatidylethanolamine (dioctadecanoyl, n-C18:0) [periplasm] + H+ [cytosol]. Phosphatidylethanolamine transport via ABC system (n-C18:0, periplasm), encoded by (lp_3648) or (lp_3040) or (lp_2394) or (lp_2497) or (lp_2966) or (lp_2893) or (lp_3647) or (lp_2894).
- NAD+ + Hydroxymethylglutathione <=> S-Formylglutathione + H+ + NADH in the cytosol. Formaldehyde dehydrogenase (EC 1.1.1, 1.1.1.284), encoded by lp_3054.